Faecimonas_gallistercoris_corn_gapFilled_adapted (ParkinsonLab/Chicken_microbiome): oleate biosynthesis IV (anaerobic)
Organism: an organism or community that the file does not name
26 reactions and 1 gene.

1. Butyryl-[acyl-carrier protein]:malonyl-CoA C-acyltransferase(decarboxylating, oxoacyl- and enoyl-reducing) (rxn05322_c0), EC 2.3.1.85, 2.3.1.86
   H+ + NADH + But-2-enoyl-[acyl-carrier protein] -> NAD + Butyryl-ACP  (cytosol)
   Genes: k141_313_29359_27683
   KEGG R04429; MetaNetX MNXR108883

2. butyryl-[acyl-carrier protein]:malonyl-[acyl-carrier-protein] C-acyltransferase (decarboxylating) (rxn05346_c0), EC 2.3.1.85, 2.3.1.86
   H+ + Butyryl-ACP + Malonyl-acyl-carrierprotein- -> CO2 + 3-Oxohexanoyl-[acp] + ACP  (cytosol)
   Genes: k141_313_29359_27683
   KEGG R04952; MetaNetX MNXR109245

3. (3R)-3-Hydroxyhexanoyl-[acyl-carrier-protein]:NADP+ oxidoreductase (rxn05337_c0), EC 2.3.1.85, 2.3.1.86
   NADP + D-3-Hydroxyhexanoyl-[acp] <-> H+ + NADPH + 3-Oxohexanoyl-[acp]  (cytosol)
   Genes: k141_313_29359_27683
   KEGG R04953; MetaNetX MNXR94952

4. Dodecanoyl-[acyl-carrier protein]:malonyl-CoA C-acyltransferase(decarboxylating, oxoacyl- and enoyl-reducing) (rxn05324_c0), EC 2.3.1.85, 2.3.1.86
   H+ + NADH + (2E)-Dodecenoyl-[acp] -> NAD + Dodecanoyl-ACP  (cytosol)
   Genes: k141_313_29359_27683
   KEGG R04724; MetaNetX MNXR109080

5. dodecanoyl-[acyl-carrier-protein]:malonyl-[acyl-carrier-protein] C-acyltransferase (decarboxylating) (rxn05345_c0), EC 2.3.1.85, 2.3.1.86
   H+ + Dodecanoyl-ACP + Malonyl-acyl-carrierprotein- -> CO2 + 3-oxotetradecanoyl-acp + ACP  (cytosol)
   Genes: k141_313_29359_27683
   KEGG R04726; MetaNetX MNXR109082

6. (3R)-3-Hydroxytetradecanoyl-[acyl-carrier-protein]:NADP+ oxidoreductase (rxn05342_c0), EC 2.3.1.85, 2.3.1.86
   NADP + HMA <-> H+ + NADPH + 3-oxotetradecanoyl-acp  (cytosol)
   Genes: k141_313_29359_27683
   KEGG R04566; MetaNetX MNXR94944

7. (3R)-3-Hydroxybutanoyl-[acyl-carrier-protein] hydro-lyase (rxn05330_c0), EC 2.3.1.85, 2.3.1.86
   D-3-Hydroxyhexanoyl-[acp] <-> H2O + (2E)-Hexenoyl-[acp]  (cytosol)
   Genes: k141_313_29359_27683
   KEGG R04954; MetaNetX MNXR94887

8. Hexanoyl-[acyl-carrier protein]:malonyl-CoA C-acyltransferase(decarboxylating, oxoacyl- and enoyl-reducing) (rxn05326_c0), EC 2.3.1.85, 2.3.1.86
   H+ + NADH + (2E)-Hexenoyl-[acp] -> NAD + Hexanoyl-ACP  (cytosol)
   Genes: k141_313_29359_27683
   KEGG R04955; MetaNetX MNXR109246

9. hexanoyl-[acyl-carrier protein]:malonyl-[acyl-carrier-protein] C-acyltransferase (decarboxylating) (rxn05350_c0), EC 2.3.1.85, 2.3.1.86
   H+ + Hexanoyl-ACP + Malonyl-acyl-carrierprotein- -> CO2 + 3-oxooctanoyl-acp + ACP  (cytosol)
   Genes: k141_313_29359_27683
   KEGG R04957; MetaNetX MNXR109248

10. (3R)-3-Hydroxyoctanoyl-[acyl-carrier-protein]:NADP+ oxidoreductase (rxn05341_c0), EC 2.3.1.85, 2.3.1.86
   NADP + (R)-3-Hydroxyoctanoyl-[acyl-carrier protein] <-> H+ + NADPH + 3-oxooctanoyl-acp  (cytosol)
   Genes: k141_313_29359_27683
   KEGG R04536; MetaNetX MNXR94953

11. (3R)-3-Hydroxypalmitoyl-[acyl-carrier-protein] hydro-lyase (rxn05332_c0), EC 2.3.1.85, 2.3.1.86
   R-3-hydroxypalmitoyl-acyl-carrierprotein- <-> H2O + (2E)-Hexadecenoyl-[acp]  (cytosol)
   Genes: k141_313_29359_27683
   KEGG R04544; MetaNetX MNXR94881

12. Hexadecanoyl-[acyl-carrier protein]:malonyl-CoA C-acyltransferase(decarboxylating, oxoacyl- and enoyl-reducing) (rxn05328_c0), EC 2.3.1.85, 2.3.1.86
   H+ + NADH + (2E)-Hexadecenoyl-[acp] -> NAD + hexadecanoyl-acp  (cytosol)
   Genes: k141_313_29359_27683
   KEGG R04969; MetaNetX MNXR109258

13. (3R)-3-Hydroxybutanoyl-[acyl-carrier-protein] hydro-lyase (rxn05334_c0), EC 2.3.1.85, 2.3.1.86
   (R)-3-Hydroxyoctanoyl-[acyl-carrier protein] -> H2O + (2E)-Octenoyl-[acp]  (cytosol)
   Genes: k141_313_29359_27683
   KEGG R04537; MetaNetX MNXR94888

14. Octanoyl-[acyl-carrier protein]:malonyl-CoA C-acyltransferase(decarboxylating, oxoacyl- and enoyl-reducing) (rxn05325_c0), EC 2.3.1.85, 2.3.1.86
   H+ + NADH + (2E)-Octenoyl-[acp] -> NAD + Octanoyl-ACP  (cytosol)
   Genes: k141_313_29359_27683
   KEGG R04958; MetaNetX MNXR109249

15. Octanoyl-[acyl-carrier protein]:malonyl-[acyl-carrier-protein] C-acyltransferase (decarboxylating) (rxn05343_c0), EC 2.3.1.85, 2.3.1.86
   H+ + Octanoyl-ACP + Malonyl-acyl-carrierprotein- -> CO2 + 3-oxodecanoyl-acp + ACP  (cytosol)
   Genes: k141_313_29359_27683
   KEGG R04960; MetaNetX MNXR109251

16. (3R)-3-Hydroxydecanoyl-[acyl-carrier-protein]:NADP+ oxidoreductase (rxn05338_c0), EC 2.3.1.85, 2.3.1.86
   H+ + NADPH + 3-oxodecanoyl-acp -> NADP + (R)-3-Hydroxydecanoyl-[acyl-carrier protein]  (cytosol)
   Genes: k141_313_29359_27683
   KEGG R04534; MetaNetX MNXR94941

17. (3R)-3-Hydroxybutanoyl-[acyl-carrier-protein] hydro-lyase (rxn05333_c0), EC 2.3.1.85, 2.3.1.86
   (R)-3-Hydroxydecanoyl-[acyl-carrier protein] <-> H2O + (2E)-Decenoyl-[acp]  (cytosol)
   Genes: k141_313_29359_27683
   KEGG R04535; MetaNetX MNXR94876

18. Decanoyl-[acyl-carrier protein]:malonyl-CoA C-acyltransferase(decarboxylating, oxoacyl- and enoyl-reducing) (rxn05327_c0), EC 2.3.1.85, 2.3.1.86
   H+ + NADH + (2E)-Decenoyl-[acp] -> NAD + Decanoyl-ACP  (cytosol)
   Genes: k141_313_29359_27683
   KEGG R04961; MetaNetX MNXR109252

19. Decanoyl-[acyl-carrier protein]:malonyl-[acyl-carrier-protein] C-acyltransferase (decarboxylating) (rxn05348_c0), EC 2.3.1.85, 2.3.1.86
   H+ + Decanoyl-ACP + Malonyl-acyl-carrierprotein- -> CO2 + 3-oxododecanoyl-acp + ACP  (cytosol)
   Genes: k141_313_29359_27683
   KEGG R04963; MetaNetX MNXR109254

20. (3R)-3-Hydroxydodecanoyl-[acyl-carrier-protein]:NADP+ oxidoreductase (rxn05340_c0), EC 2.3.1.85, 2.3.1.86
   NADP + D-3-Hydroxydodecanoyl-[acp] <-> H+ + NADPH + 3-oxododecanoyl-acp  (cytosol)
   Genes: k141_313_29359_27683
   KEGG R04964; MetaNetX MNXR94942

21. (3R)-3-Hydroxypalmitoyl-[acyl-carrier-protein] hydro-lyase (rxn05335_c0), EC 2.3.1.85, 2.3.1.86
   HMA <-> H2O + (2E)-Tetradecenoyl-[acp]  (cytosol)
   Genes: k141_313_29359_27683
   KEGG R04568; MetaNetX MNXR94879

22. Tetradecanoyl-[acyl-carrier protein]:malonyl-CoA C-acyltransferase(decarboxylating, oxoacyl- and enoyl-reducing) (rxn05323_c0), EC 2.3.1.85, 2.3.1.86
   H+ + NADH + (2E)-Tetradecenoyl-[acp] -> NAD + Myristoyl-ACP  (cytosol)
   Genes: k141_313_29359_27683
   KEGG R04966; MetaNetX MNXR109255

23. Tetradecanoyl-[acyl-carrier protein]:malonyl-[acyl-carrier-protein] C-acyltransferase (decarboxylating) (rxn05344_c0), EC 2.3.1.85, 2.3.1.86
   H+ + Myristoyl-ACP + Malonyl-acyl-carrierprotein- -> CO2 + 3-oxohexadecanoyl-acp + ACP  (cytosol)
   Genes: k141_313_29359_27683
   KEGG R04968; MetaNetX MNXR109257

24. (3R)-3-Hydroxypalmitoyl-[acyl-carrier-protein]:NADP+ oxidoreductase (rxn05336_c0), EC 2.3.1.85, 2.3.1.86
   NADP + R-3-hydroxypalmitoyl-acyl-carrierprotein- <-> H+ + NADPH + 3-oxohexadecanoyl-acp  (cytosol)
   Genes: k141_313_29359_27683
   KEGG R04543; MetaNetX MNXR94946

25. (3R)-3-Hydroxybutanoyl-[acyl-carrier protein]:NADP+ oxidoreductase (rxn05339_c0), EC 2.3.1.85, 2.3.1.86
   NADP + (R)-3-Hydroxybutanoyl-[acyl-carrier protein] <-> H+ + NADPH + Acetoacetyl-ACP  (cytosol)
   Genes: k141_313_29359_27683
   KEGG R04533; MetaNetX MNXR94951

26. Acyl-[acyl-carrier-protein]:malonyl-[acyl-carrier-protein] C-acyltransferase (decarboxylating) (rxn05347_c0), EC 2.3.1.85, 2.3.1.86
   H+ + Malonyl-acyl-carrierprotein- + Acetyl-ACP -> CO2 + Acetoacetyl-ACP + ACP  (cytosol)
   Genes: k141_313_29359_27683
   KEGG R04355; MetaNetX MNXR100912